Biosynthesis of cofactors - Granulibacter bethesdensis NIH3.1 (part 2 of 2)
KEGG pathway gbc01240
Organism: Granulibacter bethesdensis NIH3.1 (Prokaryotes > Bacteria > Alphaproteobacteria > Granulibacter)
Projected from a reference pathway through KEGG orthologs, so not all of it need apply to this organism.

Pimeloyl-ACP biosynthesis, BioC-BioH pathway, malonyl-ACP => pimeloyl-ACP (module M00572, partly present):
10) Pimeloyl-[acyl-carrier protein] methyl ester => Pimeloyl-[acyl-carrier protein]. Reaction R09725. No gene is listed for this step.

Ubiquinone biosynthesis, prokaryotes, chorismate (+ polyprenyl-PP) => ubiquinol (module M00117, partly present):
1) Chorismate <=> 4-Hydroxybenzoate. 4-Hydroxybenzoate + Pyruvate <=> Chorismate (R01302, EC 4.1.3.40). Catalysed by chorismate lyase / 3-hydroxybenzoate synthase: GbCGDNIH3_0917.
2) 4-Hydroxybenzoate + all-trans-Polyprenyl diphosphate => 4-Hydroxy-3-polyprenylbenzoate. all-trans-Polyprenyl diphosphate + 4-Hydroxybenzoate <=> 4-Hydroxy-3-polyprenylbenzoate + Diphosphate (R05000, EC 2.5.1.39). Catalysed by 4-hydroxybenzoate polyprenyltransferase: GbCGDNIH3_2188.
3) 4-Hydroxy-3-polyprenylbenzoate => 2-Polyprenylphenol. Reaction R04985. No gene is listed for this step.
4) 2-Polyprenylphenol => 2-Polyprenyl-6-hydroxyphenol. Reaction R08768. No gene is listed for this step.
5) 2-Polyprenyl-6-hydroxyphenol => 2-Polyprenyl-6-methoxyphenol. 2-Polyprenyl-6-hydroxyphenol + S-Adenosyl-L-methionine <=> 2-Polyprenyl-6-methoxyphenol + S-Adenosyl-L-homocysteine (R08769, EC 2.1.1.222). Catalysed by 2-polyprenyl-6-hydroxyphenyl methylase / 3-demethylubiquinone-9 3-methyltransferase: GbCGDNIH3_0599.
6) 2-Polyprenyl-6-methoxyphenol => 2-Methoxy-6-all-trans-polyprenyl-1,4-benzoquinol. 2-Polyprenyl-6-methoxyphenol + Oxygen <=> 2-Methoxy-6-all-trans-polyprenyl-1,4-benzoquinol + H2O (R12658, EC 1.14.13.-). Catalysed by 2-octaprenyl-6-methoxyphenol hydroxylase: GbCGDNIH3_2137.
7) 2-Methoxy-6-all-trans-polyprenyl-1,4-benzoquinol => 5-Methoxy-2-methyl-3-(all-trans-polyprenyl)benzene-1,4-diol. S-Adenosyl-L-methionine + 2-Methoxy-6-all-trans-polyprenyl-1,4-benzoquinol <=> S-Adenosyl-L-homocysteine + 5-Methoxy-2-methyl-3-(all-trans-polyprenyl)benzene-1,4-diol (R09737, EC 2.1.1.201). Catalysed by demethylmenaquinone methyltransferase / 2-methoxy-6-polyprenyl-1,4-benzoquinol methylase: GbCGDNIH3_0158.
8) 5-Methoxy-2-methyl-3-(all-trans-polyprenyl)benzene-1,4-diol => 3-Demethylubiquinol. 5-Methoxy-2-methyl-3-(all-trans-polyprenyl)benzene-1,4-diol + Reduced acceptor + Oxygen <=> 3-Demethylubiquinol + Acceptor + H2O (R12067, EC 1.14.99.60). Catalysed by 3-demethoxyubiquinol 3-hydroxylase: GbCGDNIH3_0714.
9) 3-Demethylubiquinol => Ubiquinol. S-Adenosyl-L-methionine + 3-Demethylubiquinol <=> S-Adenosyl-L-homocysteine + Ubiquinol (R12657, EC 2.1.1.64). Catalysed by 2-polyprenyl-6-hydroxyphenyl methylase / 3-demethylubiquinone-9 3-methyltransferase: GbCGDNIH3_0599.

Cobalamin biosynthesis, cobyrinate a,c-diamide => cobalamin (module M00122, partly present):
1) Cob(II)yrinate a,c diamide => Adenosyl cobyrinate a,c diamide. 2 ATP + 2 Cob(II)yrinate a,c diamide + [Reduced NADPH---hemoprotein reductase] <=> 2 Triphosphate + 2 Adenosyl cobyrinate a,c diamide + [Oxidized NADPH---hemoprotein reductase] (R12184, EC 2.5.1.17). Catalysed by cob(I)alamin adenosyltransferase: GbCGDNIH3_0095; cob(I)alamin adenosyltransferase: GbCGDNIH3_0655.
2) Adenosyl cobyrinate a,c diamide => Adenosyl cobyrinate hexaamide. Adenosyl cobyrinate a,c diamide + 4 L-Glutamine + 4 ATP + 4 H2O <=> Adenosyl cobyrinate hexaamide + 4 L-Glutamate + 4 Orthophosphate + 4 ADP (R05225, EC 6.3.5.10). Catalysed by adenosylcobyric acid synthase: GbCGDNIH3_0654.
3) Adenosyl cobyrinate hexaamide => Adenosyl cobinamide. ATP + Adenosyl cobyrinate hexaamide + (R)-1-Aminopropan-2-ol <=> ADP + Orthophosphate + Adenosyl cobinamide (R07302, EC 6.3.1.10). Catalysed by cobalamin biosynthesis protein CobC: GbCGDNIH3_0652; adenosylcobinamide-phosphate synthase: GbCGDNIH3_0653.
4) Adenosyl cobinamide => Adenosyl cobinamide phosphate. Reaction R05221 or R06558. No gene is listed for this step.
Alternative to steps 3-4: Adenosyl cobyrinate hexaamide => Adenosyl cobinamide phosphate. Adenosyl cobyrinate hexaamide + D-1-Aminopropan-2-ol O-phosphate + ATP <=> Adenosyl cobinamide phosphate + ADP + Orthophosphate (R06529, EC 6.3.1.10). Catalysed by cobalamin biosynthesis protein CobC: GbCGDNIH3_0652; adenosylcobinamide-phosphate synthase: GbCGDNIH3_0653.
5) Adenosyl cobinamide phosphate => Adenosine-GDP-cobinamide. Reaction R05222. No gene is listed for this step.
6) New starting compound: Dimethylbenzimidazole => N1-(5-Phospho-alpha-D-ribosyl)-5,6-dimethylbenzimidazole. Nicotinate D-ribonucleotide + Dimethylbenzimidazole <=> Nicotinate + N1-(5-Phospho-alpha-D-ribosyl)-5,6-dimethylbenzimidazole + H+ (R04148, EC 2.4.2.21). Catalysed by nicotinate-nucleotide--dimethylbenzimidazole phosphoribosyltransferase: GbCGDNIH3_0669.
7) N1-(5-Phospho-alpha-D-ribosyl)-5,6-dimethylbenzimidazole => alpha-Ribazole. N1-(5-Phospho-alpha-D-ribosyl)-5,6-dimethylbenzimidazole + H2O <=> alpha-Ribazole + Orthophosphate (R04594, EC 3.1.3.73). Catalysed by alpha-ribazole phosphatase: GbCGDNIH3_0069.
8) Adenosine-GDP-cobinamide + alpha-Ribazole => Cobamide coenzyme. Cobamide coenzyme + GMP <=> Adenosine-GDP-cobinamide + alpha-Ribazole (R05223, EC 2.7.8.26). Catalysed by adenosylcobinamide-GDP ribazoletransferase: GbCGDNIH3_0670.

De novo pyrimidine biosynthesis, glutamine (+ PRPP) => UMP (module M00051, partly present):
1) L-Glutamine => Carbamoyl phosphate. 2 ATP + L-Glutamine + HCO3- + H2O <=> 2 ADP + Orthophosphate + L-Glutamate + Carbamoyl phosphate (R00575, EC 6.3.5.5). Catalysed by carbamoyl-phosphate synthase large subunit: GbCGDNIH3_2288; carbamoyl-phosphate synthase small subunit: GbCGDNIH3_2286.
2) Carbamoyl phosphate => N-Carbamoyl-L-aspartate. Carbamoyl phosphate + L-Aspartate <=> Orthophosphate + N-Carbamoyl-L-aspartate (R01397, EC 2.1.3.2). Catalysed by aspartate carbamoyltransferase catalytic subunit: GbCGDNIH3_0809.
3) N-Carbamoyl-L-aspartate => (S)-Dihydroorotate. (S)-Dihydroorotate + H2O <=> N-Carbamoyl-L-aspartate (R01993, EC 3.5.2.3). Catalysed by dihydroorotase: GbCGDNIH3_0807, GbCGDNIH3_2291.
4) (S)-Dihydroorotate => Orotate. (S)-Dihydroorotate + Quinone <=> Orotate + Hydroquinone (R01868, EC 1.3.5.2). Catalysed by dihydroorotate dehydrogenase: GbCGDNIH3_1881.
5) Orotate + 5-Phospho-alpha-D-ribose 1-diphosphate => Orotidine 5'-phosphate. Orotidine 5'-phosphate + Diphosphate <=> Orotate + 5-Phospho-alpha-D-ribose 1-diphosphate (R01870, EC 2.4.2.10). Catalysed by orotate phosphoribosyltransferase: GbCGDNIH3_0893.
6) Orotidine 5'-phosphate => UMP. Orotidine 5'-phosphate <=> UMP + CO2 (R00965, EC 4.1.1.23). Catalysed by orotidine-5'-phosphate decarboxylase: GbCGDNIH3_2018.

Thiamine biosynthesis, prokaryotes, AIR (+ DXP/tyrosine) => TMP/TPP (module M00127, partly present):
1) Sulfur-carrier protein => Adenylyl-[sulfur-carrier protein]. Reaction R07459. No gene is listed for this step.
2) Adenylyl-[sulfur-carrier protein] => Thiocarboxy-[sulfur-carrier protein]. Reaction R07461. No gene is listed for this step.
3) New starting compound: L-Tyrosine => Iminoglycine. Reaction R10246. No gene is listed for this step.
4) 1-Deoxy-D-xylulose 5-phosphate + Iminoglycine + Thiocarboxy-[sulfur-carrier protein] => 2-[(2R,5Z)-2-Carboxy-4-methylthiazol-5(2H)-ylidene]ethyl phosphate. 1-Deoxy-D-xylulose 5-phosphate + Iminoglycine + Thiocarboxy-[sulfur-carrier protein] <=> 2-[(2R,5Z)-2-Carboxy-4-methylthiazol-5(2H)-ylidene]ethyl phosphate + Sulfur-carrier protein + 2 H2O (R10247, EC 2.8.1.10). Catalysed by thiazole synthase: GbCGDNIH3_1960.
5) 2-[(2R,5Z)-2-Carboxy-4-methylthiazol-5(2H)-ylidene]ethyl phosphate => 2-(2-Carboxy-4-methylthiazol-5-yl)ethyl phosphate. Reaction R09977. No gene is listed for this step.
6) New starting compound: Aminoimidazole ribotide => 4-Amino-2-methyl-5-(phosphooxymethyl)pyrimidine. Aminoimidazole ribotide + S-Adenosyl-L-methionine <=> 4-Amino-2-methyl-5-(phosphooxymethyl)pyrimidine + 5'-Deoxyadenosine + L-Methionine + Formate + CO (R03472, EC 4.1.99.17). Catalysed by phosphomethylpyrimidine synthase: GbCGDNIH3_0108.
7) 4-Amino-2-methyl-5-(phosphooxymethyl)pyrimidine => 4-Amino-5-hydroxymethyl-2-methylpyrimidine diphosphate. ATP + 4-Amino-2-methyl-5-(phosphooxymethyl)pyrimidine <=> ADP + 4-Amino-5-hydroxymethyl-2-methylpyrimidine diphosphate (R04509, EC 2.7.4.7). Catalysed by hydroxymethylpyrimidine/phosphomethylpyrimidine kinase: GbCGDNIH3_1113.
8) 4-Amino-5-hydroxymethyl-2-methylpyrimidine diphosphate + 2-(2-Carboxy-4-methylthiazol-5-yl)ethyl phosphate => Thiamin monophosphate. 4-Amino-5-hydroxymethyl-2-methylpyrimidine diphosphate + 2-(2-Carboxy-4-methylthiazol-5-yl)ethyl phosphate <=> Thiamin monophosphate + Diphosphate + CO2 (R10712, EC 2.5.1.3). Catalysed by thiamine-phosphate pyrophosphorylase: GbCGDNIH3_1089, GbCGDNIH3_2344.
9) Thiamin monophosphate => Thiamin diphosphate. ATP + Thiamin monophosphate <=> ADP + Thiamin diphosphate (R00617, EC 2.7.4.16). Catalysed by thiamine-monophosphate kinase: GbCGDNIH3_1002.

Pyridoxal phosphate biosynthesis, erythrose-4P => pyridoxal-P (module M00124, partly present):
1) D-Erythrose 4-phosphate <=> 4-Phospho-D-erythronate. Reaction R01825. No gene is listed for this step.
2) 4-Phospho-D-erythronate <=> 2-Oxo-3-hydroxy-4-phosphobutanoate. Reaction R04210. No gene is listed for this step.
3) 2-Oxo-3-hydroxy-4-phosphobutanoate <=> O-Phospho-4-hydroxy-L-threonine. O-Phospho-4-hydroxy-L-threonine + 2-Oxoglutarate <=> 2-Oxo-3-hydroxy-4-phosphobutanoate + L-Glutamate (R05085, EC 2.6.1.52). Catalysed by phosphoserine aminotransferase: GbCGDNIH3_0840.
4) O-Phospho-4-hydroxy-L-threonine => 2-Amino-3-oxo-4-phosphonooxybutyrate. O-Phospho-4-hydroxy-L-threonine + NAD+ <=> 2-Amino-3-oxo-4-phosphonooxybutyrate + NADH + H+ (R05681, EC 1.1.1.262). Catalysed by 4-hydroxythreonine-4-phosphate dehydrogenase: GbCGDNIH3_2065.
5) 2-Amino-3-oxo-4-phosphonooxybutyrate => 3-Amino-2-oxopropyl phosphate. 2-Amino-3-oxo-4-phosphonooxybutyrate <=> 3-Amino-2-oxopropyl phosphate + CO2 (R07406, EC 1.1.1.262). Catalysed by 4-hydroxythreonine-4-phosphate dehydrogenase: GbCGDNIH3_2065.
6) 3-Amino-2-oxopropyl phosphate => Pyridoxine phosphate. 3-Amino-2-oxopropyl phosphate + 1-Deoxy-D-xylulose 5-phosphate <=> Pyridoxine phosphate + Orthophosphate + 2 H2O (R05838, EC 2.6.99.2). Catalysed by pyridoxine 5-phosphate synthase: GbCGDNIH3_2064.
7) Pyridoxine phosphate => Pyridoxal phosphate. Pyridoxine phosphate + Oxygen <=> Hydrogen peroxide + Pyridoxal phosphate (R00278, EC 1.4.3.5). Catalysed by pyridoxamine 5'-phosphate oxidase: GbCGDNIH3_0226.

Pantothenate biosynthesis, valine/L-aspartate => pantothenate (module M00119, partly present):
1) L-Valine <=> 3-Methyl-2-oxobutanoic acid. L-Valine + 2-Oxoglutarate <=> 3-Methyl-2-oxobutanoic acid + L-Glutamate (R01214, EC 2.6.1.42). Catalysed by branched-chain amino acid aminotransferase: GbCGDNIH3_0739, GbCGDNIH3_0761.
2) 3-Methyl-2-oxobutanoic acid => 2-Dehydropantoate. 5,10-Methylenetetrahydrofolate + 3-Methyl-2-oxobutanoic acid + H2O <=> Tetrahydrofolate + 2-Dehydropantoate (R01226, EC 2.1.2.11). Catalysed by 3-methyl-2-oxobutanoate hydroxymethyltransferase: GbCGDNIH3_1251.
3) 2-Dehydropantoate => (R)-Pantoate. (R)-Pantoate + NADP+ <=> 2-Dehydropantoate + NADPH + H+ (R02472, EC 1.1.1.169). Catalysed by 2-dehydropantoate 2-reductase: GbCGDNIH3_0789.
4) New starting compound: L-Aspartate => beta-Alanine. Reaction R00489. No gene is listed for this step.
5) (R)-Pantoate + beta-Alanine => Pantothenate. ATP + (R)-Pantoate + beta-Alanine <=> AMP + Diphosphate + Pantothenate (R02473, EC 6.3.2.1). Catalysed by pantoate--beta-alanine ligase: GbCGDNIH3_0758.

Methanofuran biosynthesis (module M00935, partly present):
1) D-Glyceraldehyde 3-phosphate => (5-Formylfuran-3-yl)methyl phosphate. (5-Formylfuran-3-yl)methyl phosphate + Orthophosphate + 2 H2O <=> 2 D-Glyceraldehyde 3-phosphate (R10935, EC 4.2.3.153). Catalysed by (5-formylfuran-3-yl)methyl phosphate synthase: GbCGDNIH3_0762.
2) (5-Formylfuran-3-yl)methyl phosphate => [5-(Aminomethyl)furan-3-yl]methyl phosphate. Reaction R11038. No gene is listed for this step.
3) [5-(Aminomethyl)furan-3-yl]methyl phosphate => [5-(Aminomethyl)furan-3-yl]methyl diphosphate. [5-(Aminomethyl)furan-3-yl]methyl phosphate + ATP <=> [5-(Aminomethyl)furan-3-yl]methyl diphosphate + ADP (R11039, EC 2.7.4.31). Catalysed by 5-(aminomethyl)-3-furanmethanol phosphate kinase: GbCGDNIH3_0763.
4) New starting compound: L-Tyrosine => Tyramine. Reaction R00736. No gene is listed for this step.
5) Tyramine => gamma-Glutamyltyramine. Reaction R10902. No gene is listed for this step.
6) [5-(Aminomethyl)furan-3-yl]methyl diphosphate + gamma-Glutamyltyramine => (4-{4-[2-(gamma-L-Glutamylamino)ethyl]phenoxymethyl}furan-2-yl)methanamine. [5-(Aminomethyl)furan-3-yl]methyl diphosphate + gamma-Glutamyltyramine <=> (4-{4-[2-(gamma-L-Glutamylamino)ethyl]phenoxymethyl}furan-2-yl)methanamine + Diphosphate (R11040, EC 2.5.1.131). Catalysed by (4-(4-[2-(gamma-L-glutamylamino)ethyl]phenoxymethyl)furan-2-yl)methanamine synthase: GbCGDNIH3_0768.

Further reactions:
Demethylmenaquinol => Menaquinol. Demethylmenaquinol + S-Adenosyl-L-methionine <=> Menaquinol + S-Adenosyl-L-homocysteine (R09736, EC 2.1.1.163). Catalysed by demethylmenaquinone methyltransferase / 2-methoxy-6-polyprenyl-1,4-benzoquinol methylase: GbCGDNIH3_0158.
Coproporphyrin III => Fe-coproporphyrin III. Fe-coproporphyrin III + 2 H+ <=> Coproporphyrin III + Fe2+ (R11329, EC 4.99.1.9). Catalysed by protoporphyrin/coproporphyrin ferrochelatase: GbCGDNIH3_2434.
Glycine => 5-Aminolevulinate. Succinyl-CoA + Glycine <=> 5-Aminolevulinate + CoA + CO2 (R00830, EC 2.3.1.37). Catalysed by 5-aminolevulinate synthase: GbCGDNIH3_0308.
Sirohydrochlorin => Siroheme. Siroheme + 2 H+ <=> Fe2+ + Sirohydrochlorin (R02864, EC 4.99.1.4). Catalysed by uroporphyrin-III C-methyltransferase / precorrin-2 dehydrogenase / sirohydrochlorin ferrochelatase: GbCGDNIH3_0735.
6-(Hydroxymethyl)-7,8-dihydropterin => Dihydropteroate. 6-(Hydroxymethyl)-7,8-dihydropterin + 4-Aminobenzoate <=> Dihydropteroate + H2O (R03066, EC 2.5.1.15). Catalysed by dihydropteroate synthase: GbCGDNIH3_1111.
6-Hydroxymethyl-7,8-dihydropterin diphosphate => Dihydropteroate. 6-Hydroxymethyl-7,8-dihydropterin diphosphate + 4-Aminobenzoate <=> Diphosphate + Dihydropteroate (R03067, EC 2.5.1.15). Catalysed by dihydropteroate synthase: GbCGDNIH3_1111.
Dihydropteroate => Dihydrofolate. ATP + Dihydropteroate + L-Glutamate <=> ADP + Orthophosphate + Dihydrofolate (R02237, EC 6.3.2.12, 6.3.2.17). Catalysed by dihydrofolate synthase / folylpolyglutamate synthase: GbCGDNIH3_2012.
D-Glucose 1-phosphate => UDP-glucose. UTP + D-Glucose 1-phosphate <=> Diphosphate + UDP-glucose (R00289, EC 2.7.7.9). Catalysed by UTP--glucose-1-phosphate uridylyltransferase: GbCGDNIH3_0589.
UDP-glucose => UDP-glucuronate. UDP-glucose + H2O + 2 NAD+ <=> UDP-glucuronate + 2 NADH + 2 H+ (R00286, EC 1.1.1.22). Catalysed by UDPglucose 6-dehydrogenase: GbCGDNIH3_2221.
8-Amino-7-(carboxyamino)nonanoate => Dethiobiotin. 8-Amino-7-(carboxyamino)nonanoate + ATP <=> Dethiobiotin + ADP + Orthophosphate (R12934, EC 6.3.3.3). Catalysed by dethiobiotin synthetase: GbCGDNIH3_0496.
Chorismate => 4-Amino-4-deoxychorismate. Chorismate + L-Glutamine <=> 4-Amino-4-deoxychorismate + L-Glutamate (R01716, EC 2.6.1.85). Catalysed by para-aminobenzoate synthetase: GbCGDNIH3_0760.
Phylloquinone => Phylloquinol. Phylloquinone + NADH + H+ <=> Phylloquinol + NAD+ (R03816, EC 1.6.5.2). Catalysed by NAD(P)H dehydrogenase (quinone): GbCGDNIH3_7190.
Heme => Heme O. Heme + H2O + trans,trans-Farnesyl diphosphate <=> Heme O + Diphosphate (R07411, EC 2.5.1.141). Catalysed by heme o synthase: GbCGDNIH3_2257.
Heme O => Heme A. Heme O + H2O + 2 Acceptor <=> Heme A + 2 Reduced acceptor (R07412, EC 1.17.99.9). Catalysed by heme a synthase: GbCGDNIH3_2184.
GTP => 7,8-Dihydroneopterin 3'-triphosphate. GTP + H2O <=> 7,8-Dihydroneopterin 3'-triphosphate + Formate (R00424, EC 3.5.4.16). Catalysed by GTP cyclohydrolase IA: GbCGDNIH3_0087.
7,8-Dihydroneopterin 3'-triphosphate => 6-Pyruvoyltetrahydropterin. 7,8-Dihydroneopterin 3'-triphosphate <=> 6-Pyruvoyltetrahydropterin + Triphosphate (R04286, EC 4.2.3.12). Catalysed by 6-pyruvoyltetrahydropterin/6-carboxytetrahydropterin synthase: GbCGDNIH3_2304.
4-Methyl-5-(2-phosphooxyethyl)thiazole + 4-Amino-5-hydroxymethyl-2-methylpyrimidine diphosphate => Thiamin monophosphate. 4-Amino-5-hydroxymethyl-2-methylpyrimidine diphosphate + 4-Methyl-5-(2-phosphooxyethyl)thiazole <=> Diphosphate + Thiamin monophosphate (R03223, EC 2.5.1.3). Catalysed by thiamine-phosphate pyrophosphorylase: GbCGDNIH3_1089, GbCGDNIH3_2344.
Menaquinone => Menaquinol. Menaquinone + H+ + NADH <=> Menaquinol + NAD+ (R02964, EC 1.6.5.2). Catalysed by NAD(P)H dehydrogenase (quinone): GbCGDNIH3_7190.
NAD+ => NADP+. ATP + NAD+ <=> ADP + NADP+ (R00104, EC 2.7.1.23). Catalysed by NAD+ kinase: GbCGDNIH3_0329.
Tetrahydrofolate <=> THF-L-glutamate. ATP + Tetrahydrofolate + L-Glutamate <=> ADP + Orthophosphate + THF-L-glutamate (R00942, EC 6.3.2.17). Catalysed by dihydrofolate synthase / folylpolyglutamate synthase: GbCGDNIH3_2012.
UDP-glucuronate <=> UDP-D-galacturonate (R01385, EC 5.1.3.6). Catalysed by UDP-glucuronate 4-epimerase: GbCGDNIH3_0736.
4-Amino-5-hydroxymethyl-2-methylpyrimidine => 4-Amino-2-methyl-5-(phosphooxymethyl)pyrimidine. ATP + 4-Amino-5-hydroxymethyl-2-methylpyrimidine <=> ADP + 4-Amino-2-methyl-5-(phosphooxymethyl)pyrimidine (R03471, EC 2.7.1.49). Catalysed by hydroxymethylpyrimidine/phosphomethylpyrimidine kinase: GbCGDNIH3_1113.
5-(2-Hydroxyethyl)-4-methylthiazole => 4-Methyl-5-(2-phosphooxyethyl)thiazole. ATP + 5-(2-Hydroxyethyl)-4-methylthiazole <=> ADP + 4-Methyl-5-(2-phosphooxyethyl)thiazole (R04448, EC 2.7.1.50). Catalysed by hydroxyethylthiazole kinase: GbCGDNIH3_0300.
Enzyme N6-(dihydrolipoyl)lysine <=> Enzyme N6-(lipoyl)lysine. Enzyme N6-(dihydrolipoyl)lysine + NAD+ <=> Enzyme N6-(lipoyl)lysine + NADH + H+ (R07618, EC 1.8.1.4). Catalysed by dihydrolipoyl dehydrogenase: GbCGDNIH3_1187, GbCGDNIH3_2066.
Pyridoxal <=> Pyridoxal phosphate. ATP + Pyridoxal <=> ADP + Pyridoxal phosphate (R00174, EC 2.7.1.35). Catalysed by pyridoxine kinase: GbCGDNIH3_1354.
L-Methionine => S-Adenosyl-L-methionine. Orthophosphate + Diphosphate + S-Adenosyl-L-methionine <=> ATP + L-Methionine + H2O (R00177, EC 2.5.1.6). Catalysed by S-adenosylmethionine synthetase: GbCGDNIH3_2399.
Nicotinate => Nicotinate D-ribonucleotide. Nicotinate D-ribonucleotide + Diphosphate + ADP + Orthophosphate <=> Nicotinate + 5-Phospho-alpha-D-ribose 1-diphosphate + ATP + H2O + H+ (R01724, EC 6.3.4.21). Catalysed by nicotinate phosphoribosyltransferase: GbCGDNIH3_1419.
Cob(I)alamin => Cobamide coenzyme. ATP + Cob(I)alamin <=> Triphosphate + Cobamide coenzyme (R01492, EC 2.5.1.17). Catalysed by cob(I)alamin adenosyltransferase: GbCGDNIH3_0095; cob(I)alamin adenosyltransferase: GbCGDNIH3_0655.
Pyridoxine <=> Pyridoxine phosphate. ATP + Pyridoxine <=> ADP + Pyridoxine phosphate (R01909, EC 2.7.1.35). Catalysed by pyridoxine kinase: GbCGDNIH3_1354.
7,8-Dihydromethanopterin => 5,6,7,8-Tetrahydromethanopterin. 5,6,7,8-Tetrahydromethanopterin + NADP+ <=> 7,8-Dihydromethanopterin + H+ + NADPH (R03388, EC 1.5.1.47). Catalysed by dihydromethanopterin reductase: GbCGDNIH3_1342.
5,6,7,8-Tetrahydromethanopterin => Tetrahydrosarcinapterin. ATP + 5,6,7,8-Tetrahydromethanopterin + L-Glutamate <=> ADP + Orthophosphate + Tetrahydrosarcinapterin (R09594, EC 6.3.2.33). Catalysed by tetrahydromethanopterin:alpha-L-glutamate ligase: GbCGDNIH3_0772.
L-Cysteine => [Enzyme]-S-sulfanylcysteine. [Enzyme]-cysteine + L-Cysteine <=> [Enzyme]-S-sulfanylcysteine + L-Alanine (R07460, EC 2.8.1.7). Catalysed by cysteine desulfurase: GbCGDNIH3_1943, GbCGDNIH3_1944.
Reduced FMN => Dimethylbenzimidazole. Reduced FMN + Oxygen <=> Dimethylbenzimidazole + D-Erythrose 4-phosphate + H2O (R09083, EC 1.13.11.79). Catalysed by 5,6-dimethylbenzimidazole synthase: GbCGDNIH3_1100.
7,8-Dihydromethanopterin => 5,6,7,8-Tetrahydromethanopterin. 5,6,7,8-Tetrahydromethanopterin + Acceptor <=> 7,8-Dihydromethanopterin + Reduced acceptor (R10802, EC 1.5.99.15). Catalysed by dihydromethanopterin reductase (acceptor): GbCGDNIH3_0764.
THF-polyglutamate <=> THF-polyglutamate. ATP + THF-polyglutamate(n) + L-Glutamate <=> ADP + Orthophosphate + THF-polyglutamate(n+1) (R04241, EC 6.3.2.17). Catalysed by dihydrofolate synthase / folylpolyglutamate synthase: GbCGDNIH3_2012.

Other genes on the map:
GbCGDNIH3_0987: 2-amino-4-hydroxy-6-hydroxymethyldihydropteridine pyrophosphokinase [K00950; EC 2.7.6.3]

Modules complete in this genome:
Adenine ribonucleotide biosynthesis, IMP => ADP,ATP (M00049)
Pyrimidine ribonucleotide biosynthesis, UMP => UDP/UTP,CDP/CTP (M00052)
C1-unit interconversion, prokaryotes (M00140)
NAD biosynthesis, aspartate => quinolinate => NAD (M00115)
Glutathione biosynthesis, glutamate => glutathione (M00118)
Coenzyme A biosynthesis, pantothenate => CoA (M00120)
Biotin biosynthesis, pimeloyl-ACP/CoA => biotin (M00123)
Lipoic acid biosynthesis, plants and bacteria, octanoyl-ACP => dihydrolipoyl-E2/H (M00881)
Molybdenum cofactor biosynthesis, GTP => molybdenum cofactor (M00880)
